Metabolic pathways - Citrobacter sp. XT1-2-2 (part 3 of 10)
KEGG pathway cix01100
Organism: Citrobacter sp. XT1-2-2 (Prokaryotes > Bacteria > Enterobacteria > Citrobacter)
The steps and any description are KEGG's general ones. This genome's genes are matched to them by orthology.
Only part of this genome's gene assignments is listed here.

Riboflavin biosynthesis, plants and bacteria, GTP => riboflavin/FMN/FAD (module M00125, complete in this genome):
5. New starting compound: D-Ribulose 5-phosphate <=> L-3,4-Dihydroxybutan-2-one 4-phosphate. D-Ribulose 5-phosphate <=> L-3,4-Dihydroxybutan-2-one 4-phosphate + Formate (R07281, EC 4.1.99.12). Catalysed by 3,4-dihydroxy 2-butanone 4-phosphate synthase: ribB (M4I31_03540).
6. 5-Amino-6-(1-D-ribitylamino)uracil + L-3,4-Dihydroxybutan-2-one 4-phosphate <=> 6,7-Dimethyl-8-(D-ribityl)lumazine. 5-Amino-6-(1-D-ribitylamino)uracil + L-3,4-Dihydroxybutan-2-one 4-phosphate <=> 6,7-Dimethyl-8-(D-ribityl)lumazine + 2 H2O + Orthophosphate (R04457, EC 2.5.1.78). Catalysed by 6,7-dimethyl-8-ribityllumazine synthase: ribE (M4I31_17850).
7. 6,7-Dimethyl-8-(D-ribityl)lumazine <=> Riboflavin. 2 6,7-Dimethyl-8-(D-ribityl)lumazine <=> Riboflavin + 5-Amino-6-(1-D-ribitylamino)uracil (R00066, EC 2.5.1.9). Catalysed by riboflavin synthase: M4I31_12685.
8. Riboflavin <=> FMN. ATP + Riboflavin <=> ADP + FMN (R00549, EC 2.7.1.26). Catalysed by riboflavin kinase / FMN adenylyltransferase: ribF (M4I31_20075).
9. FMN <=> FAD. ATP + FMN <=> Diphosphate + FAD (R00161, EC 2.7.7.2). Catalysed by riboflavin kinase / FMN adenylyltransferase: ribF.

Menaquinone biosynthesis, chorismate (+ polyprenyl-PP) => menaquinol (module M00116, complete in this genome):
1. Chorismate <=> Isochorismate (R01717, EC 5.4.4.2). Catalysed by isochorismate synthase: entC (M4I31_16900); menaquinone-specific isochorismate synthase: menF (M4I31_07675).
2. Isochorismate <=> 2-Succinyl-5-enolpyruvyl-6-hydroxy-3-cyclohexene-1-carboxylate. Isochorismate + 2-Oxoglutarate <=> 2-Succinyl-5-enolpyruvyl-6-hydroxy-3-cyclohexene-1-carboxylate + CO2 (R08165, EC 2.2.1.9). Catalysed by 2-succinyl-5-enolpyruvyl-6-hydroxy-3-cyclohexene-1-carboxylate synthase: menD (M4I31_07680).
3. 2-Succinyl-5-enolpyruvyl-6-hydroxy-3-cyclohexene-1-carboxylate <=> (1R,6R)-6-Hydroxy-2-succinylcyclohexa-2,4-diene-1-carboxylate. 2-Succinyl-5-enolpyruvyl-6-hydroxy-3-cyclohexene-1-carboxylate <=> (1R,6R)-6-Hydroxy-2-succinylcyclohexa-2,4-diene-1-carboxylate + Pyruvate (R08166, EC 4.2.99.20). Catalysed by 2-succinyl-6-hydroxy-2,4-cyclohexadiene-1-carboxylate synthase: menH (M4I31_07685).
4. (1R,6R)-6-Hydroxy-2-succinylcyclohexa-2,4-diene-1-carboxylate <=> 2-Succinylbenzoate. 2-Succinylbenzoate + H2O <=> (1R,6R)-6-Hydroxy-2-succinylcyclohexa-2,4-diene-1-carboxylate (R04031, EC 4.2.1.113). Catalysed by o-succinylbenzoate synthase: menC (M4I31_07695).
5. 2-Succinylbenzoate <=> 2-Succinylbenzoyl-CoA. ATP + 2-Succinylbenzoate + CoA <=> AMP + Diphosphate + 2-Succinylbenzoyl-CoA (R04030, EC 6.2.1.26). Catalysed by o-succinylbenzoate---CoA ligase: menE (M4I31_07700).
6. 2-Succinylbenzoyl-CoA <=> 1,4-Dihydroxy-2-naphthoyl-CoA. 2-Succinylbenzoyl-CoA <=> 1,4-Dihydroxy-2-naphthoyl-CoA + H2O (R07263, EC 4.1.3.36). Catalysed by naphthoate synthase: menB (M4I31_07690).
7. 1,4-Dihydroxy-2-naphthoyl-CoA <=> 1,4-Dihydroxy-2-naphthoate. 1,4-Dihydroxy-2-naphthoyl-CoA + H2O <=> 1,4-Dihydroxy-2-naphthoate + CoA (R07262, EC 3.1.2.28). Catalysed by 1,4-dihydroxy-2-naphthoyl-CoA hydrolase: menI (M4I31_13035).
8. 1,4-Dihydroxy-2-naphthoate + all-trans-Polyprenyl diphosphate <=> Demethylmenaquinol. all-trans-Polyprenyl diphosphate + 1,4-Dihydroxy-2-naphthoate <=> Demethylmenaquinol + Diphosphate + CO2 (R10757, EC 2.5.1.74). Catalysed by 1,4-dihydroxy-2-naphthoate polyprenyltransferase: menA (M4I31_22690).
9. Demethylmenaquinol <=> Menaquinol. Demethylmenaquinol + S-Adenosyl-L-methionine <=> Menaquinol + S-Adenosyl-L-homocysteine (R09736, EC 2.1.1.163). Catalysed by demethylmenaquinone methyltransferase / 2-methoxy-6-polyprenyl-1,4-benzoquinol methylase: ubiE (M4I31_23435).

Ubiquinone biosynthesis, prokaryotes, chorismate (+ polyprenyl-PP) => ubiquinol (module M00117, complete in this genome):
1. Chorismate <=> 4-Hydroxybenzoate. 4-Hydroxybenzoate + Pyruvate <=> Chorismate (R01302, EC 4.1.3.40). Catalysed by chorismate lyase: ubiC (M4I31_22070).
2. 4-Hydroxybenzoate + all-trans-Polyprenyl diphosphate <=> 4-Hydroxy-3-polyprenylbenzoate. all-trans-Polyprenyl diphosphate + 4-Hydroxybenzoate <=> 4-Hydroxy-3-polyprenylbenzoate + Diphosphate (R05000, EC 2.5.1.39). Catalysed by 4-hydroxybenzoate polyprenyltransferase: ubiA (M4I31_22065).
3. 4-Hydroxy-3-polyprenylbenzoate <=> 2-Polyprenylphenol. 2-Polyprenylphenol + CO2 <=> 4-Hydroxy-3-polyprenylbenzoate (R04985, EC 4.1.1.98). Catalysed by 4-hydroxy-3-polyprenylbenzoate decarboxylase: ubiD (M4I31_23395); flavin prenyltransferase: M4I31_04210, M4I31_04910, M4I31_07470.
4. 2-Polyprenylphenol <=> 2-Polyprenyl-6-hydroxyphenol. 2-Polyprenylphenol + NADPH + H+ + Oxygen <=> 2-Polyprenyl-6-hydroxyphenol + NADP+ + H2O (R08768, EC 1.14.13.240). Catalysed by 2-polyprenylphenol 6-hydroxylase: ubiI (M4I31_04110).
5. 2-Polyprenyl-6-hydroxyphenol <=> 2-Polyprenyl-6-methoxyphenol. 2-Polyprenyl-6-hydroxyphenol + S-Adenosyl-L-methionine <=> 2-Polyprenyl-6-methoxyphenol + S-Adenosyl-L-homocysteine (R08769, EC 2.1.1.222). Catalysed by 2-polyprenyl-6-hydroxyphenyl methylase / 3-demethylubiquinone-9 3-methyltransferase: ubiG (M4I31_07815).
6. 2-Polyprenyl-6-methoxyphenol <=> 2-Methoxy-6-all-trans-polyprenyl-1,4-benzoquinol. 2-Polyprenyl-6-methoxyphenol + Oxygen <=> 2-Methoxy-6-all-trans-polyprenyl-1,4-benzoquinol + H2O (R12658, EC 1.14.13.-). Catalysed by 2-octaprenyl-6-methoxyphenol hydroxylase: ubiH (M4I31_04105).
7. 2-Methoxy-6-all-trans-polyprenyl-1,4-benzoquinol <=> 5-Methoxy-2-methyl-3-(all-trans-polyprenyl)benzene-1,4-diol. S-Adenosyl-L-methionine + 2-Methoxy-6-all-trans-polyprenyl-1,4-benzoquinol <=> S-Adenosyl-L-homocysteine + 5-Methoxy-2-methyl-3-(all-trans-polyprenyl)benzene-1,4-diol (R09737, EC 2.1.1.201). Catalysed by demethylmenaquinone methyltransferase / 2-methoxy-6-polyprenyl-1,4-benzoquinol methylase: ubiE.
8. 5-Methoxy-2-methyl-3-(all-trans-polyprenyl)benzene-1,4-diol <=> 3-Demethylubiquinol. 5-Methoxy-2-methyl-3-(all-trans-polyprenyl)benzene-1,4-diol + Reduced acceptor + Oxygen <=> 3-Demethylubiquinol + Acceptor + H2O (R12067, EC 1.14.99.60). Catalysed by 3-demethoxyubiquinol 3-hydroxylase: ubiF (M4I31_16300).
9. 3-Demethylubiquinol <=> Ubiquinol. S-Adenosyl-L-methionine + 3-Demethylubiquinol <=> S-Adenosyl-L-homocysteine + Ubiquinol (R12657, EC 2.1.1.64). Catalysed by 2-polyprenyl-6-hydroxyphenyl methylase / 3-demethylubiquinone-9 3-methyltransferase: ubiG.

C5 isoprenoid biosynthesis, non-mevalonate pathway (module M00096, complete in this genome):
1. D-Glyceraldehyde 3-phosphate + Pyruvate <=> 1-Deoxy-D-xylulose 5-phosphate. Pyruvate + D-Glyceraldehyde 3-phosphate <=> 1-Deoxy-D-xylulose 5-phosphate + CO2 (R05636, EC 2.2.1.7). Catalysed by 1-deoxy-D-xylulose-5-phosphate synthase: dxs (M4I31_17825).
2. 1-Deoxy-D-xylulose 5-phosphate <=> 2-C-Methyl-D-erythritol 4-phosphate. 2-C-Methyl-D-erythritol 4-phosphate + NADP+ <=> 1-Deoxy-D-xylulose 5-phosphate + NADPH + H+ (R05688, EC 1.1.1.267). Catalysed by 1-deoxy-D-xylulose-5-phosphate reductoisomerase: ispC (M4I31_19290).
3. 2-C-Methyl-D-erythritol 4-phosphate <=> 4-(Cytidine 5'-diphospho)-2-C-methyl-D-erythritol. 2-C-Methyl-D-erythritol 4-phosphate + CTP <=> 4-(Cytidine 5'-diphospho)-2-C-methyl-D-erythritol + Diphosphate (R05633, EC 2.7.7.60). Catalysed by 2-C-methyl-D-erythritol 4-phosphate cytidylyltransferase: ispD (M4I31_04870).
4. 4-(Cytidine 5'-diphospho)-2-C-methyl-D-erythritol <=> 2-Phospho-4-(cytidine 5'-diphospho)-2-C-methyl-D-erythritol. 4-(Cytidine 5'-diphospho)-2-C-methyl-D-erythritol + ATP <=> 2-Phospho-4-(cytidine 5'-diphospho)-2-C-methyl-D-erythritol + ADP (R05634, EC 2.7.1.148). Catalysed by 4-diphosphocytidyl-2-C-methyl-D-erythritol kinase: ispE (M4I31_10380).
5. 2-Phospho-4-(cytidine 5'-diphospho)-2-C-methyl-D-erythritol <=> 2-C-Methyl-D-erythritol 2,4-cyclodiphosphate. 2-Phospho-4-(cytidine 5'-diphospho)-2-C-methyl-D-erythritol <=> 2-C-Methyl-D-erythritol 2,4-cyclodiphosphate + CMP (R05637, EC 4.6.1.12). Catalysed by 2-C-methyl-D-erythritol 2,4-cyclodiphosphate synthase: ispF (M4I31_04875).
6. 2-C-Methyl-D-erythritol 2,4-cyclodiphosphate <=> 1-Hydroxy-2-methyl-2-butenyl 4-diphosphate. 2-C-Methyl-D-erythritol 2,4-cyclodiphosphate + 2 Reduced ferredoxin <=> 1-Hydroxy-2-methyl-2-butenyl 4-diphosphate + H2O + 2 Oxidized ferredoxin (R08689, EC 1.17.7.1). Catalysed by (E)-4-hydroxy-3-methylbut-2-enyl-diphosphate synthase: ispG (M4I31_06585). Alternatively: 1-Hydroxy-2-methyl-2-butenyl 4-diphosphate + H2O + Oxidized flavodoxin <=> 2-C-Methyl-D-erythritol 2,4-cyclodiphosphate + Reduced flavodoxin (R10859, EC 1.17.7.3). Catalysed by (E)-4-hydroxy-3-methylbut-2-enyl-diphosphate synthase: ispG.
7. 1-Hydroxy-2-methyl-2-butenyl 4-diphosphate <=> Isopentenyl diphosphate. 1-Hydroxy-2-methyl-2-butenyl 4-diphosphate + 2 Reduced ferredoxin + 2 H+ <=> Isopentenyl diphosphate + 2 Oxidized ferredoxin + H2O (R05884, EC 1.17.7.4). Catalysed by 4-hydroxy-3-methylbut-2-en-1-yl diphosphate reductase: ispH (M4I31_20055).
8. Isopentenyl diphosphate <=> Dimethylallyl diphosphate (R01123, EC 5.3.3.2). Catalysed by isopentenyl-diphosphate Delta-isomerase: idi (M4I31_04200).

Deoxyribonucleotide biosynthesis, ADP/GDP/CDP/UDP => dATP/dGTP/dCTP/dUTP (module M00053, complete in this genome):
1. ADP <=> dADP. dADP + Thioredoxin disulfide + H2O <=> Thioredoxin + ADP (R02017, EC 1.17.4.1). Catalysed by ribonucleoside-diphosphate reductase alpha chain: nrdE (M4I31_05435), nrdA (M4I31_07810); ribonucleoside-diphosphate reductase beta chain: nrdF (M4I31_05430), nrdB (M4I31_07805).
2. dADP <=> dATP. ATP + dADP <=> ADP + dATP (R01137, EC 2.7.4.6). Catalysed by nucleoside-diphosphate kinase: ndk (M4I31_06570).
3. New starting compound: GDP <=> dGDP. dGDP + Thioredoxin disulfide + H2O <=> GDP + Thioredoxin (R02019, EC 1.17.4.1). Catalysed by ribonucleoside-diphosphate reductase alpha chain: nrdE, nrdA; ribonucleoside-diphosphate reductase beta chain: nrdF, nrdB.
4. dGDP <=> dGTP. ATP + dGDP <=> ADP + dGTP (R01857, EC 2.7.4.6). Catalysed by nucleoside-diphosphate kinase: ndk.
5. New starting compound: CDP <=> dCDP. dCDP + Thioredoxin disulfide + H2O <=> Thioredoxin + CDP (R02024, EC 1.17.4.1). Catalysed by ribonucleoside-diphosphate reductase alpha chain: nrdE, nrdA; ribonucleoside-diphosphate reductase beta chain: nrdF, nrdB.
6. dCDP <=> dCTP. ATP + dCDP <=> ADP + dCTP (R02326, EC 2.7.4.6). Catalysed by nucleoside-diphosphate kinase: ndk.
7. New starting compound: UDP <=> dUDP. dUDP + Thioredoxin disulfide + H2O <=> Thioredoxin + UDP (R02018, EC 1.17.4.1). Catalysed by ribonucleoside-diphosphate reductase alpha chain: nrdE, nrdA; ribonucleoside-diphosphate reductase beta chain: nrdF, nrdB.
8. dUDP <=> dUTP. ATP + dUDP <=> ADP + dUTP (R02331, EC 2.7.4.6). Catalysed by nucleoside-diphosphate kinase: ndk.

Gluconeogenesis, oxaloacetate => fructose-6P (module M00003, complete in this genome):
1. Oxaloacetate <=> Phosphoenolpyruvate. ATP + Oxaloacetate <=> ADP + Phosphoenolpyruvate + CO2 (R00341, EC 4.1.1.49). Catalysed by phosphoenolpyruvate carboxykinase (ATP): pckA (M4I31_01660).
2. Phosphoenolpyruvate <=> 2-Phospho-D-glycerate. Reaction R00658 (eno), as in step 9 of module M00001.
3. 2-Phospho-D-glycerate <=> 3-Phospho-D-glycerate. Reaction R01518 (gpmA, gpmM, gpmB), as in step 8 of module M00001.
4. 3-Phospho-D-glycerate <=> 3-Phospho-D-glyceroyl phosphate. Reaction R01512 (pgk), as in step 7 of module M00001.
5. 3-Phospho-D-glyceroyl phosphate <=> D-Glyceraldehyde 3-phosphate. Reaction R01061 (gap, gapA), as in step 6 of module M00001.
6. D-Glyceraldehyde 3-phosphate <=> Glycerone phosphate. Reaction R01015 (tpiA), as in step 5 of module M00001.
7. Glycerone phosphate + D-Glyceraldehyde 3-phosphate <=> D-Fructose 1,6-bisphosphate. Reaction R01068 (M4I31_00440, M4I31_00445, fbaA, M4I31_21855, fbaB), as in step 4 of module M00001.
8. D-Fructose 1,6-bisphosphate <=> D-Fructose 6-phosphate. D-Fructose 1,6-bisphosphate + H2O <=> D-Fructose 6-phosphate + Orthophosphate (R00762, EC 3.1.3.11). Catalysed by fructose-1,6-bisphosphatase II: glpX (M4I31_22735); fructose-1,6-bisphosphatase I: fbp (M4I31_21170).

Trans-cinnamate degradation, trans-cinnamate => acetyl-CoA (module M00545, complete in this genome):
1. trans-Cinnamate <=> cis-3-(3-Carboxyethenyl)-3,5-cyclohexadiene-1,2-diol. trans-Cinnamate + Oxygen + NADH + H+ <=> cis-3-(3-Carboxyethenyl)-3,5-cyclohexadiene-1,2-diol + NAD+ (R06783, EC 1.14.12.19). Catalysed by 3-phenylpropionate/trans-cinnamate dioxygenase ferredoxin reductase component: M4I31_06385; 3-phenylpropionate/trans-cinnamate dioxygenase subunit alpha: M4I31_06405; 3-phenylpropionate/trans-cinnamate dioxygenase subunit beta: M4I31_06400.
2. cis-3-(3-Carboxyethenyl)-3,5-cyclohexadiene-1,2-diol <=> trans-2,3-Dihydroxycinnamate. cis-3-(3-Carboxyethenyl)-3,5-cyclohexadiene-1,2-diol + NAD+ <=> trans-2,3-Dihydroxycinnamate + NADH + H+ (R06785, EC 1.3.1.87). Catalysed by 2,3-dihydroxy-2,3-dihydrophenylpropionate dehydrogenase: hcaB (M4I31_06390).
3. From the substrate of step 1: trans-Cinnamate <=> trans-3-Hydroxycinnamate. Reaction R06781.
4. trans-3-Hydroxycinnamate <=> trans-2,3-Dihydroxycinnamate. trans-3-Hydroxycinnamate + Oxygen + NADH + H+ <=> trans-2,3-Dihydroxycinnamate + H2O + NAD+ (R06787, EC 1.14.13.127). Catalysed by 3-(3-hydroxy-phenyl)propionate hydroxylase: M4I31_18185.
5. trans-2,3-Dihydroxycinnamate <=> 2-Hydroxy-6-ketononatrienedioate. trans-2,3-Dihydroxycinnamate + Oxygen <=> 2-Hydroxy-6-ketononatrienedioate (R06788, EC 1.13.11.16). Catalysed by 2,3-dihydroxyphenylpropionate 1,2-dioxygenase: mhpB (M4I31_18180).
6. 2-Hydroxy-6-ketononatrienedioate <=> 2-Hydroxy-2,4-pentadienoate. 2-Hydroxy-6-ketononatrienedioate + H2O <=> 2-Hydroxy-2,4-pentadienoate + Fumarate (R06789, EC 3.7.1.14). Catalysed by 2-hydroxy-6-oxonona-2,4-dienedioate hydrolase: M4I31_18175.
7. 2-Hydroxy-2,4-pentadienoate <=> 4-Hydroxy-2-oxopentanoate. 2-Hydroxy-2,4-pentadienoate + H2O <=> 4-Hydroxy-2-oxopentanoate (R02601, EC 4.2.1.80). Catalysed by 2-keto-4-pentenoate hydratase: mhpD (M4I31_18170).
8. 4-Hydroxy-2-oxopentanoate <=> Acetaldehyde. Acetaldehyde + Pyruvate <=> 4-Hydroxy-2-oxopentanoate (R00750, EC 4.1.3.39). Catalysed by 4-hydroxy 2-oxovalerate aldolase: dmpG (M4I31_18160).
9. Acetaldehyde <=> Acetyl-CoA. Acetaldehyde + CoA + NAD+ <=> Acetyl-CoA + NADH + H+ (R00228, EC 1.2.1.10). Catalysed by aldehyde dehydrogenase: M4I31_06865; acetaldehyde dehydrogenase / alcohol dehydrogenase: adhE (M4I31_10555); acetaldehyde dehydrogenase: M4I31_18165.

Siroheme biosynthesis, glutamyl-tRNA => siroheme (module M00846, complete in this genome):
1. L-Glutamyl-tRNA(Glu) <=> (S)-4-Amino-5-oxopentanoate. Reaction R04109 (hemA), as in step 2 of module M00121.
2. (S)-4-Amino-5-oxopentanoate <=> 5-Aminolevulinate. Reaction R02272 (hemL), as in step 3 of module M00121.
3. 5-Aminolevulinate <=> Porphobilinogen. Reaction R00036 (hemB), as in step 4 of module M00121.
4. Porphobilinogen <=> Hydroxymethylbilane. Reaction R00084 (hemC), as in step 5 of module M00121.
5. Hydroxymethylbilane <=> Uroporphyrinogen III. Reaction R03165 (hemD), as in step 6 of module M00121.
6. Uroporphyrinogen III <=> Precorrin 2. 2 S-Adenosyl-L-methionine + Uroporphyrinogen III <=> 2 S-Adenosyl-L-homocysteine + Precorrin 2 (R03194, EC 2.1.1.107). Catalysed by uroporphyrin-III C-methyltransferase / precorrin-2 dehydrogenase / sirohydrochlorin ferrochelatase: cysG (M4I31_01760); uroporphyrin-III C-methyltransferase: cobA (M4I31_16010); uroporphyrin-III C-methyltransferase: hemX (M4I31_23570).
7. Precorrin 2 <=> Sirohydrochlorin. Precorrin 2 + NAD+ <=> Sirohydrochlorin + NADH + H+ (R03947, EC 1.3.1.76). Catalysed by uroporphyrin-III C-methyltransferase / precorrin-2 dehydrogenase / sirohydrochlorin ferrochelatase: cysG.
8. Sirohydrochlorin <=> Siroheme. Siroheme + 2 H+ <=> Fe2+ + Sirohydrochlorin (R02864, EC 4.99.1.4). Catalysed by uroporphyrin-III C-methyltransferase / precorrin-2 dehydrogenase / sirohydrochlorin ferrochelatase: cysG.

PreQ1 biosynthesis, GTP => 7-Aminomethyl-7-deazaguanine (module M00988, complete in this genome):
1. GTP <=> Formamidopyrimidine nucleoside triphosphate. Reaction R00428 (folE), as in step 1 of module M00126.
2. Formamidopyrimidine nucleoside triphosphate <=> 2,5-Diaminopyrimidine nucleoside triphosphate. Reaction R05046 (folE), as in step 2 of module M00126.
3. 2,5-Diaminopyrimidine nucleoside triphosphate <=> 2,5-Diamino-6-(5'-triphosphoryl-3',4'-trihydroxy-2'-oxopentyl)-amino-4-oxopyrimidine. Reaction R05048 (folE), as in step 3 of module M00126.
4. 2,5-Diamino-6-(5'-triphosphoryl-3',4'-trihydroxy-2'-oxopentyl)-amino-4-oxopyrimidine <=> 7,8-Dihydroneopterin 3'-triphosphate. Reaction R04639 (folE), as in step 4 of module M00126.
5. 7,8-Dihydroneopterin 3'-triphosphate <=> 6-Carboxy-5,6,7,8-tetrahydropterin. 7,8-Dihydroneopterin 3'-triphosphate + H2O <=> 6-Carboxy-5,6,7,8-tetrahydropterin + Acetaldehyde + Triphosphate (R09959, EC 4.1.2.50). Catalysed by 6-pyruvoyltetrahydropterin/6-carboxytetrahydropterin synthase: queD (M4I31_04820).
6. 6-Carboxy-5,6,7,8-tetrahydropterin <=> 7-Carboxy-7-carbaguanine. 6-Carboxy-5,6,7,8-tetrahydropterin <=> 7-Carboxy-7-carbaguanine + Ammonia (R10002, EC 4.3.99.3). Catalysed by 7-carboxy-7-deazaguanine synthase: queE (M4I31_04815).
7. 7-Carboxy-7-carbaguanine <=> 7-Cyano-7-carbaguanine. 2 ATP + Ammonia + 7-Carboxy-7-carbaguanine <=> 2 AMP + 2 Diphosphate + 7-Cyano-7-carbaguanine (R09978, EC 6.3.4.20). Catalysed by 7-cyano-7-deazaguanine synthase: queC (M4I31_17700).
8. 7-Cyano-7-carbaguanine <=> 7-Aminomethyl-7-carbaguanine. 7-Aminomethyl-7-carbaguanine + 2 NADP+ <=> 7-Cyano-7-carbaguanine + 2 NADPH + 2 H+ (R07605, EC 1.7.1.13). Catalysed by 7-cyano-7-deazaguanine reductase: queF (M4I31_04725).

Methylcitrate cycle (module M00982, complete in this genome):
1. Oxaloacetate + Propanoyl-CoA <=> 2-Methylcitrate. 2-Methylcitrate + CoA <=> Propanoyl-CoA + Oxaloacetate + H2O (R00931, EC 2.3.3.5). Catalysed by 2-methylcitrate synthase: prpC.
2. 2-Methylcitrate <=> 2-Methyl-trans-aconitate. Reaction R11263.
3. 2-Methyl-trans-aconitate <=> (Z)-But-2-ene-1,2,3-tricarboxylate. Reaction R11264.
* Alternative to steps 2-3: 2-Methylcitrate <=> (Z)-But-2-ene-1,2,3-tricarboxylate. 2-Methylcitrate <=> (Z)-But-2-ene-1,2,3-tricarboxylate + H2O (R04424, EC 4.2.1.79). Catalysed by 2-methylcitrate dehydratase: M4I31_18280.
4. (Z)-But-2-ene-1,2,3-tricarboxylate <=> (2S,3R)-3-Hydroxybutane-1,2,3-tricarboxylate. (2S,3R)-3-Hydroxybutane-1,2,3-tricarboxylate <=> (Z)-But-2-ene-1,2,3-tricarboxylate + H2O (R04425, EC 4.2.1.99). Catalysed by aconitate hydratase 2 / 2-methylisocitrate dehydratase: acnB; aconitate hydratase A / 2-methylisocitrate dehydratase: acnA.
5. (2S,3R)-3-Hydroxybutane-1,2,3-tricarboxylate <=> Succinate. (2S,3R)-3-Hydroxybutane-1,2,3-tricarboxylate <=> Pyruvate + Succinate (R00409, EC 4.1.3.30). Catalysed by isocitrate/methylisocitrate lyase: aceA (M4I31_22290); methylisocitrate lyase: prpB (M4I31_18290).
6. Succinate <=> Fumarate. Reaction R02164 (sdhA, sdhB, sdhC, sdhD, frdA, frdB, frdC, frdD), as in step 8 of module M00009.
7. Fumarate <=> (S)-Malate. Reaction R01082 (fumD, fumB, M4I31_15995, fumA, fumC), as in step 9 of module M00009.
8. (S)-Malate <=> Oxaloacetate. Reaction R00342 (mdh), as in step 10 of module M00009. Alternatively: Reaction R00361 (mqo), as in step 10 of module M00009.

Shikimate pathway, phosphoenolpyruvate + erythrose-4P => chorismate (module M00022, complete in this genome):
1. Phosphoenolpyruvate + D-Erythrose 4-phosphate <=> 2-Dehydro-3-deoxy-D-arabino-heptonate 7-phosphate. Phosphoenolpyruvate + D-Erythrose 4-phosphate + H2O <=> 2-Dehydro-3-deoxy-D-arabino-heptonate 7-phosphate + Orthophosphate (R01826, EC 2.5.1.54). Catalysed by 3-deoxy-7-phosphoheptulonate synthase: aroF (M4I31_06115), aroH (M4I31_13130), aroG (M4I31_15845).
2. 2-Dehydro-3-deoxy-D-arabino-heptonate 7-phosphate <=> 3-Dehydroquinate. 2-Dehydro-3-deoxy-D-arabino-heptonate 7-phosphate <=> 3-Dehydroquinate + Orthophosphate (R03083, EC 4.2.3.4). Catalysed by 3-dehydroquinate synthase: aroB (M4I31_01725).
3. 3-Dehydroquinate <=> 3-Dehydroshikimate. 3-Dehydroquinate <=> 3-Dehydroshikimate + H2O (R03084, EC 4.2.1.10). Catalysed by 3-dehydroquinate dehydratase I: aroD (M4I31_13075).
4. 3-Dehydroshikimate <=> Shikimate. Shikimate + NADP+ <=> 3-Dehydroshikimate + NADPH + H+ (R02413, EC 1.1.1.25, 1.1.1.282). Catalysed by shikimate dehydrogenase: aroE (M4I31_02270), M4I31_22205; quinate/shikimate dehydrogenase: ydiB (M4I31_13070).
5. Shikimate <=> Shikimate 3-phosphate. ATP + Shikimate <=> ADP + Shikimate 3-phosphate (R02412, EC 2.7.1.71). Catalysed by shikimate kinase: aroK (M4I31_01720), aroL (M4I31_18015).
6. Shikimate 3-phosphate <=> 5-O-(1-Carboxyvinyl)-3-phosphoshikimate. Phosphoenolpyruvate + Shikimate 3-phosphate <=> Orthophosphate + 5-O-(1-Carboxyvinyl)-3-phosphoshikimate (R03460, EC 2.5.1.19). Catalysed by 3-phosphoshikimate 1-carboxyvinyltransferase: aroA (M4I31_15125).
7. 5-O-(1-Carboxyvinyl)-3-phosphoshikimate <=> Chorismate. 5-O-(1-Carboxyvinyl)-3-phosphoshikimate <=> Chorismate + Orthophosphate (R01714, EC 4.2.3.5). Catalysed by chorismate synthase: aroC (M4I31_07380).

Pyridoxal phosphate biosynthesis, erythrose-4P => pyridoxal-P (module M00124, complete in this genome):
1. D-Erythrose 4-phosphate <=> 4-Phospho-D-erythronate. D-Erythrose 4-phosphate + NAD+ + H2O <=> 4-Phospho-D-erythronate + NADH + H+ (R01825, EC 1.2.1.72). Catalysed by D-erythrose 4-phosphate dehydrogenase: epd (M4I31_04010).
2. 4-Phospho-D-erythronate <=> 2-Oxo-3-hydroxy-4-phosphobutanoate. 4-Phospho-D-erythronate + NAD+ <=> 2-Oxo-3-hydroxy-4-phosphobutanoate + NADH + H+ (R04210, EC 1.1.1.290). Catalysed by erythronate-4-phosphate dehydrogenase: pdxB (M4I31_07425).
3. 2-Oxo-3-hydroxy-4-phosphobutanoate <=> O-Phospho-4-hydroxy-L-threonine. O-Phospho-4-hydroxy-L-threonine + 2-Oxoglutarate <=> 2-Oxo-3-hydroxy-4-phosphobutanoate + L-Glutamate (R05085, EC 2.6.1.52). Catalysed by phosphoserine aminotransferase: serC (M4I31_15130).
4. O-Phospho-4-hydroxy-L-threonine <=> 2-Amino-3-oxo-4-phosphonooxybutyrate. O-Phospho-4-hydroxy-L-threonine + NAD+ <=> 2-Amino-3-oxo-4-phosphonooxybutyrate + NADH + H+ (R05681, EC 1.1.1.262). Catalysed by 4-hydroxythreonine-4-phosphate dehydrogenase: pdxA (M4I31_19895).
5. 2-Amino-3-oxo-4-phosphonooxybutyrate <=> 3-Amino-2-oxopropyl phosphate. 2-Amino-3-oxo-4-phosphonooxybutyrate <=> 3-Amino-2-oxopropyl phosphate + CO2 (R07406, EC 1.1.1.262). Catalysed by 4-hydroxythreonine-4-phosphate dehydrogenase: pdxA.
6. 3-Amino-2-oxopropyl phosphate <=> Pyridoxine phosphate. 3-Amino-2-oxopropyl phosphate + 1-Deoxy-D-xylulose 5-phosphate <=> Pyridoxine phosphate + Orthophosphate + 2 H2O (R05838, EC 2.6.99.2). Catalysed by pyridoxine 5-phosphate synthase: pdxJ (M4I31_06305).
7. Pyridoxine phosphate <=> Pyridoxal phosphate. Pyridoxine phosphate + Oxygen <=> Hydrogen peroxide + Pyridoxal phosphate (R00278, EC 1.4.3.5). Catalysed by pyridoxamine 5'-phosphate oxidase: pdxH (M4I31_12565).

Lysine degradation, bacteria, L-lysine => succinate (module M00956, complete in this genome):
1. L-Lysine <=> Cadaverine. L-Lysine <=> Cadaverine + CO2 (R00462, EC 4.1.1.18). Catalysed by lysine decarboxylase: ldcC (M4I31_19225).
2. Cadaverine <=> 5-Aminopentanal. Cadaverine + 2-Oxoglutarate <=> 5-Aminopentanal + L-Glutamate (R12214, EC 2.6.1.82). Catalysed by putrescine aminotransferase: ygjG (M4I31_03235).
3. 5-Aminopentanal <=> 5-Aminopentanoate. 5-Aminopentanal + NAD+ + H2O <=> 5-Aminopentanoate + NADH + H+ (R12215, EC 1.2.1.19). Catalysed by aminobutyraldehyde dehydrogenase: patD (M4I31_11385).
4. 5-Aminopentanoate <=> 5-Oxopentanoate. 5-Aminopentanoate + 2-Oxoglutarate <=> 5-Oxopentanoate + L-Glutamate (R02274, EC 2.6.1.48). Catalysed by 4-aminobutyrate aminotransferase / (S)-3-amino-2-methylpropionate transaminase / 5-aminovalerate transaminase: gabT (M4I31_05510).
5. 5-Oxopentanoate <=> Glutarate. 5-Oxopentanoate + NAD+ + H2O <=> Glutarate + NADH + H+ (R02401, EC 1.2.1.20). Catalysed by succinate-semialdehyde dehydrogenase / glutarate-semialdehyde dehydrogenase: gabD (M4I31_05515).
6. Glutarate + 2-Oxoglutarate <=> (S)-2-Hydroxyglutarate + Succinate. Glutarate + 2-Oxoglutarate + Oxygen <=> (S)-2-Hydroxyglutarate + Succinate + CO2 (R12216, EC 1.14.11.64). Catalysed by glutarate dioxygenase: csiD (M4I31_05525).
7. (S)-2-Hydroxyglutarate <=> 2-Oxoglutarate. (S)-2-Hydroxyglutarate + Quinone <=> 2-Oxoglutarate + Hydroquinone (R12217, EC 1.1.5.13). Catalysed by (S)-2-hydroxyglutarate dehydrogenase: lhgO (M4I31_05520).

UDP-MurNAc biosynthesis, Fru-6P => UDP-MurNAc (module M00995, complete in this genome):
1. D-Fructose 6-phosphate <=> D-Glucosamine 6-phosphate. L-Glutamine + D-Fructose 6-phosphate <=> L-Glutamate + D-Glucosamine 6-phosphate (R00768, EC 2.6.1.16). Catalysed by glutamine---fructose-6-phosphate transaminase (isomerizing): glmS (M4I31_23930).
2. D-Glucosamine 6-phosphate <=> alpha-D-Glucosamine 1-phosphate. alpha-D-Glucosamine 1-phosphate <=> D-Glucosamine 6-phosphate (R02060, EC 5.4.2.10). Catalysed by phosphoglucosamine mutase: glmM (M4I31_02780), M4I31_16820.
3. alpha-D-Glucosamine 1-phosphate <=> N-Acetyl-alpha-D-glucosamine 1-phosphate. Acetyl-CoA + alpha-D-Glucosamine 1-phosphate <=> CoA + N-Acetyl-alpha-D-glucosamine 1-phosphate (R05332, EC 2.3.1.157). Catalysed by bifunctional UDP-N-acetylglucosamine pyrophosphorylase / glucosamine-1-phosphate N-acetyltransferase: glmU (M4I31_23925).
4. N-Acetyl-alpha-D-glucosamine 1-phosphate <=> UDP-N-acetyl-alpha-D-glucosamine. UTP + N-Acetyl-alpha-D-glucosamine 1-phosphate <=> Diphosphate + UDP-N-acetyl-alpha-D-glucosamine (R00416, EC 2.7.7.23). Catalysed by bifunctional UDP-N-acetylglucosamine pyrophosphorylase / glucosamine-1-phosphate N-acetyltransferase: glmU.
5. UDP-N-acetyl-alpha-D-glucosamine <=> UDP-N-acetyl-3-(1-carboxyvinyl)-D-glucosamine. Phosphoenolpyruvate + UDP-N-acetyl-alpha-D-glucosamine <=> UDP-N-acetyl-3-(1-carboxyvinyl)-D-glucosamine + Orthophosphate (R00660, EC 2.5.1.7). Catalysed by UDP-N-acetylglucosamine 1-carboxyvinyltransferase: murA (M4I31_02710).
6. UDP-N-acetyl-3-(1-carboxyvinyl)-D-glucosamine <=> UDP-N-acetylmuramate. UDP-N-acetylmuramate + NAD+ <=> UDP-N-acetyl-3-(1-carboxyvinyl)-D-glucosamine + NADH + H+ (R03191, EC 1.3.1.98). Catalysed by UDP-N-acetylmuramate dehydrogenase: murB (M4I31_22505). Alternatively: UDP-N-acetylmuramate + NADP+ <=> UDP-N-acetyl-3-(1-carboxyvinyl)-D-glucosamine + NADPH + H+ (R03192, EC 1.3.1.98). Catalysed by UDP-N-acetylmuramate dehydrogenase: murB.

Tryptophan biosynthesis, chorismate => tryptophan (module M00023, complete in this genome):
1. Chorismate <=> Anthranilate. Chorismate + Ammonia <=> Anthranilate + Pyruvate + H2O (R00985, EC 4.1.3.27). Catalysed by anthranilate synthase component I: M4I31_10680; anthranilate synthase/phosphoribosyltransferase: trpD (M4I31_10675). Alternatively: Chorismate + L-Glutamine <=> Anthranilate + Pyruvate + L-Glutamate (R00986, EC 4.1.3.27). Catalysed by anthranilate synthase component I: M4I31_10680; anthranilate synthase/phosphoribosyltransferase: trpD.
2. Anthranilate <=> N-(5-Phospho-D-ribosyl)anthranilate. N-(5-Phospho-D-ribosyl)anthranilate + Diphosphate <=> Anthranilate + 5-Phospho-alpha-D-ribose 1-diphosphate (R01073, EC 2.4.2.18). Catalysed by anthranilate synthase/phosphoribosyltransferase: trpD.
3. N-(5-Phospho-D-ribosyl)anthranilate <=> 1-(2-Carboxyphenylamino)-1-deoxy-D-ribulose 5-phosphate (R03509, EC 5.3.1.24). Catalysed by indole-3-glycerol phosphate synthase / phosphoribosylanthranilate isomerase: trpCF (M4I31_10670).
4. 1-(2-Carboxyphenylamino)-1-deoxy-D-ribulose 5-phosphate <=> Indoleglycerol phosphate. 1-(2-Carboxyphenylamino)-1-deoxy-D-ribulose 5-phosphate <=> Indoleglycerol phosphate + CO2 + H2O (R03508, EC 4.1.1.48). Catalysed by indole-3-glycerol phosphate synthase / phosphoribosylanthranilate isomerase: trpCF.
5. Indoleglycerol phosphate <=> L-Tryptophan. L-Serine + Indoleglycerol phosphate <=> L-Tryptophan + D-Glyceraldehyde 3-phosphate + H2O (R02722, EC 4.2.1.20). Catalysed by tryptophan synthase alpha chain: trpA (M4I31_10660); tryptophan synthase beta chain: trpB (M4I31_10665).

De novo pyrimidine biosynthesis, glutamine (+ PRPP) => UMP (module M00051, complete in this genome):
1. L-Glutamine <=> Carbamoyl phosphate. 2 ATP + L-Glutamine + HCO3- + H2O <=> 2 ADP + Orthophosphate + L-Glutamate + Carbamoyl phosphate (R00575, EC 6.3.5.5). Catalysed by carbamoyl-phosphate synthase large subunit: carB (M4I31_19995); carbamoyl-phosphate synthase small subunit: carA (M4I31_20000).
2. Carbamoyl phosphate <=> N-Carbamoyl-L-aspartate. Carbamoyl phosphate + L-Aspartate <=> Orthophosphate + N-Carbamoyl-L-aspartate (R01397, EC 2.1.3.2). Catalysed by aspartate carbamoyltransferase catalytic subunit: pyrB (M4I31_20880); aspartate carbamoyltransferase regulatory subunit: pyrI (M4I31_20885).
3. N-Carbamoyl-L-aspartate <=> (S)-Dihydroorotate. (S)-Dihydroorotate + H2O <=> N-Carbamoyl-L-aspartate (R01993, EC 3.5.2.3). Catalysed by dihydroorotase: pyrC (M4I31_14345), M4I31_21035.
4. (S)-Dihydroorotate <=> Orotate. (S)-Dihydroorotate + Quinone <=> Orotate + Hydroquinone (R01868, EC 1.3.5.2). Catalysed by dihydroorotate dehydrogenase: pyrD (M4I31_14980).
5. Orotate + 5-Phospho-alpha-D-ribose 1-diphosphate <=> Orotidine 5'-phosphate. Orotidine 5'-phosphate + Diphosphate <=> Orotate + 5-Phospho-alpha-D-ribose 1-diphosphate (R01870, EC 2.4.2.10). Catalysed by orotate phosphoribosyltransferase: pyrE (M4I31_00525).
6. Orotidine 5'-phosphate <=> UMP. Orotidine 5'-phosphate <=> UMP + CO2 (R00965, EC 4.1.1.23). Catalysed by orotidine-5'-phosphate decarboxylase: pyrF (M4I31_10770).

Glyoxylate cycle (module M00012, complete in this genome):
1. Acetyl-CoA + Oxaloacetate <=> Citrate. Reaction R00351 (M4I31_16065, prpC), as in step 1 of module M00009.
2. Citrate <=> cis-Aconitate. Reaction R01325 (acnA, acnB), as in step 2 of module M00009.
3. cis-Aconitate <=> Isocitrate. Reaction R01900 (acnA, acnB), as in step 2 of module M00009.
4. Isocitrate <=> Glyoxylate. Isocitrate <=> Succinate + Glyoxylate (R00479, EC 4.1.3.1). Catalysed by isocitrate/methylisocitrate lyase: aceA.
